Glycerophospholipid metabolism in Halomonas (part 1 of 2)
Subsystem of HalomonasmodelV3 (EnuhBlaise/Halomonas-elongata-Genome-Scale-Model), a genome-scale metabolic model of Halomonas. It holds 175 reactions and 24 genes.
The model file names no subsystems; reactions are grouped by the subsystem or pathway that their identifiers have in BiGG, VMH, KEGG or MetaCyc, so a group may be only a fragment of its pathway.

1. Acyl-(acyl carrier protein):phosphate acyltransferase (C12:0)
   Dodecanoyl-ACP (n-C12:0ACP) + H+ + Phosphate => Acyl carrier protein + Dodecanoly-phosphate (n-C12:0)  (cytosol)
   Genes: fig_2745_489_peg_3379 or (fig_2745_489_peg_3379 and fig_2745_489_peg_3382)

2. Acyl-phosphate:glycerol-3-phosphate acyltransferase (C12:0)
   Dodecanoly-phosphate (n-C12:0) + Glycerol 3-phosphate => 1-dodecanoyl-sn-glycerol 3-phosphate + H+ + Phosphate  (cytosol)
   Genes: fig_2745_489_peg_3231

3. 1-tetradecanoyl-sn-glycerol 3-phosphate O-acyltransferase (n-C12:0), EC 2.3.1.51
   1-dodecanoyl-sn-glycerol 3-phosphate + Dodecanoyl-ACP (n-C12:0ACP) => Acyl carrier protein + 1,2-didodecanoyl-sn-glycerol 3-phosphate  (cytosol)
   Genes: fig_2745_489_peg_2394

4. CDP-diacylglycerol synthetase (n-C12:0), EC 2.7.7.41
   CTP + H+ + 1,2-didodecanoyl-sn-glycerol 3-phosphate => CDP-1,2-didodecanoylglycerol + Diphosphate  (cytosol)
   Genes: fig_2745_489_peg_3139

5. Phosphatidylglycerol synthase (n-C12:0), EC 2.7.8.5
   CDP-1,2-didodecanoylglycerol + Glycerol 3-phosphate => CMP + H+ + Phosphatidylglycerophosphate (didodecanoyl, n-C12:0)  (cytosol)
   Genes: fig_2745_489_peg_2716

6. Phosphatidylglycerol phosphate phosphatase (n-C14:0), EC 3.1.3.27
   H2O + Phosphatidylglycerophosphate (didodecanoyl, n-C12:0) => Phosphatidylglycerol (didodecanoyl, n-C12:0) + Phosphate  (cytosol)
   Genes: fig_2745_489_peg_745

7. Phosphatidylserine syntase (n-C12:0), EC 2.7.8.8
   CDP-1,2-didodecanoylglycerol + L-Serine => CMP + H+ + Phosphatidylserine (didodecanoyl, n-C12:0)  (cytosol)
   Genes: fig_2745_489_peg_3870

8. Phosphatidylserine decarboxylase (n-C12:0), EC 4.1.1.65
   H+ + Phosphatidylserine (didodecanoyl, n-C12:0) => CO2 + Phosphatidylethanolamine (didodecanoyl, n-C12:0)  (cytosol)
   Genes: fig_2745_489_peg_3858

9. Phosphatidate phosphatase (n-C12:0)
   H2O + 1,2-didodecanoyl-sn-glycerol 3-phosphate => 1,2-Diacyl-sn-glycerol (didodecanoyl, n-C12:0) + Phosphate  (cytosol)

10. Diacylglycerol kinase (n-C12:0)
   1,2-Diacyl-sn-glycerol (didodecanoyl, n-C12:0) + ATP => ADP + H+ + 1,2-didodecanoyl-sn-glycerol 3-phosphate  (cytosol)
   Genes: fig_2745_489_peg_1096 or fig_2745_489_peg_2260

11. Acylphosphatase (C12:0)
   Dodecanoly-phosphate (n-C12:0) + H2O => Dodecanoate (n-C12:0) + 2 H+ + Phosphate  (cytosol)
   Genes: fig_2745_489_peg_1980

12. 2-acyl-glycerophospho-ethanolamine acyltransferase (n-C12:0)
   2-Acyl-sn-glycero-3-phosphoethanolamine (n-C12:0) + ATP + Dodecanoate (n-C12:0) => AMP + Phosphatidylethanolamine (didodecanoyl, n-C12:0) + Diphosphate  (cytosol)
   Genes: fig_2745_489_peg_2927

13. 2-acyl-glycerophospho-glycerol acyltransferase (n-C12:0)
   2-Acyl-sn-glycero-3-phosphoglycerol (n-C12:0) + ATP + Dodecanoate (n-C12:0) => AMP + Phosphatidylglycerol (didodecanoyl, n-C12:0) + Diphosphate  (cytosol)
   Genes: fig_2745_489_peg_2927

14. Acyl-(acyl carrier protein):phosphate acyltransferase (C14:0)
   H+ + Myristoyl-ACP (n-C14:0ACP) + Phosphate => Acyl carrier protein + Tetradecanoyl-phosphate (n-C14:0)  (cytosol)
   Genes: fig_2745_489_peg_3379 or (fig_2745_489_peg_3379 and fig_2745_489_peg_3382)

15. Acyl-phosphate:glycerol-3-phosphate acyltransferase (C14:0)
   Glycerol 3-phosphate + Tetradecanoyl-phosphate (n-C14:0) => 1-tetradecanoyl-sn-glycerol 3-phosphate + H+ + Phosphate  (cytosol)
   Genes: fig_2745_489_peg_3231

16. 1-tetradecanoyl-sn-glycerol 3-phosphate O-acyltransferase (n-C14:0), EC 2.3.1.51
   1-tetradecanoyl-sn-glycerol 3-phosphate + Myristoyl-ACP (n-C14:0ACP) => Acyl carrier protein + 1,2-ditetradecanoyl-sn-glycerol 3-phosphate  (cytosol)
   Genes: fig_2745_489_peg_2394

17. CDP-diacylglycerol synthetase (n-C14:0), EC 2.7.7.41
   CTP + H+ + 1,2-ditetradecanoyl-sn-glycerol 3-phosphate => CDP-1,2-ditetradecanoylglycerol + Diphosphate  (cytosol)
   Genes: fig_2745_489_peg_3139

18. Phosphatidylglycerol synthase (n-C14:0)
   CDP-1,2-ditetradecanoylglycerol + Glycerol 3-phosphate => CMP + H+ + Phosphatidylglycerophosphate (ditetradecanoyl, n-C14:0)  (cytosol)
   Genes: fig_2745_489_peg_2716

19. Phosphatidylserine syntase (n-C14:0)
   CDP-1,2-ditetradecanoylglycerol + L-Serine => CMP + H+ + Phosphatidylserine (ditetradecanoyl, n-C14:0)  (cytosol)

20. Phosphatidylserine decarboxylase (n-C14:0)
   H+ + Phosphatidylserine (ditetradecanoyl, n-C14:0) => CO2 + Phosphatidylethanolamine (ditetradecanoyl, n-C14:0)  (cytosol)

21. Phosphatidate phosphatase (n-C14:0)
   H2O + 1,2-ditetradecanoyl-sn-glycerol 3-phosphate => 1,2-Diacyl-sn-glycerol (ditetradecanoyl, n-C14:0) + Phosphate  (cytosol)

22. Diacylglycerol kinase (n-C14:0)
   1,2-Diacyl-sn-glycerol (ditetradecanoyl, n-C14:0) + ATP => ADP + H+ + 1,2-ditetradecanoyl-sn-glycerol 3-phosphate  (cytosol)
   Genes: fig_2745_489_peg_1096 or fig_2745_489_peg_2260

23. Acylphosphatase (C14:0)
   H2O + Tetradecanoyl-phosphate (n-C14:0) => 2 H+ + Phosphate + Tetradecanoate (n-C14:0)  (cytosol)
   Genes: fig_2745_489_peg_1980

24. 2-acyl-glycerophospho-ethanolamine acyltransferase (n-C14:0)
   2-Acyl-sn-glycero-3-phosphoethanolamine (n-C14:0) + ATP + Tetradecanoate (n-C14:0) => AMP + Phosphatidylethanolamine (ditetradecanoyl, n-C14:0) + Diphosphate  (cytosol)
   Genes: fig_2745_489_peg_2927

25. 2-acyl-glycerophospho-glycerol acyltransferase (n-C14:0)
   2-Acyl-sn-glycero-3-phosphoglycerol (n-C14:0) + ATP + Tetradecanoate (n-C14:0) => AMP + Phosphatidylglycerol (ditetradecanoyl, n-C14:0) + Diphosphate  (cytosol)
   Genes: fig_2745_489_peg_2927

26. Acyl-(acyl carrier protein):phosphate acyltransferase (C14:1)
   H+ + Phosphate + Cis-tetradec-7-enoyl-[acyl-carrier protein] (n-C14:1) => Acyl carrier protein + Tetradecanoyl-phosphate (n-C14:1)  (cytosol)
   Genes: fig_2745_489_peg_3379 or (fig_2745_489_peg_3379 and fig_2745_489_peg_3382)

27. Acyl-phosphate:glycerol-3-phosphate acyltransferase (C14:1)
   Glycerol 3-phosphate + Tetradecanoyl-phosphate (n-C14:1) => 1-tetradec-7-enoyl-sn-glycerol 3-phosphate + H+ + Phosphate  (cytosol)
   Genes: fig_2745_489_peg_3231

28. 1-tetradec-7-enoyl-sn-glycerol 3-phosphate O-acyltransferase (n-C14:1), EC 2.3.1.51
   1-tetradec-7-enoyl-sn-glycerol 3-phosphate + Cis-tetradec-7-enoyl-[acyl-carrier protein] (n-C14:1) => Acyl carrier protein + 1,2-ditetradec-7-enoyl-sn-glycerol 3-phosphate  (cytosol)
   Genes: fig_2745_489_peg_2394

29. CDP-diacylglycerol synthetase (n-C14:1), EC 2.7.7.41
   CTP + H+ + 1,2-ditetradec-7-enoyl-sn-glycerol 3-phosphate => CDP-1,2-ditetradec-7-enoylglycerol + Diphosphate  (cytosol)
   Genes: fig_2745_489_peg_3139

30. Phosphatidylglycerol synthase (n-C14:1)
   CDP-1,2-ditetradec-7-enoylglycerol + Glycerol 3-phosphate => CMP + H+ + Phosphatidylglycerophosphate (ditetradec-7-enoyl, n-C14:1)  (cytosol)
   Genes: fig_2745_489_peg_2716

31. Phosphatidylserine syntase (n-C14:1)
   CDP-1,2-ditetradec-7-enoylglycerol + L-Serine => CMP + H+ + Phosphatidylserine (ditetradec-7-enoyl, n-C14:1)  (cytosol)

32. Phosphatidylserine decarboxylase (n-C14:1)
   H+ + Phosphatidylserine (ditetradec-7-enoyl, n-C14:1) => CO2 + Phosphatidylethanolamine (ditetradec-7-enoyl, n-C14:1)  (cytosol)

33. Phosphatidate phosphatase (n-C14:1)
   H2O + 1,2-ditetradec-7-enoyl-sn-glycerol 3-phosphate => 1,2-Diacyl-sn-glycerol (ditetradec-7-enoyl, n-C14:1) + Phosphate  (cytosol)

34. Diacylglycerol kinase (n-C14:1)
   1,2-Diacyl-sn-glycerol (ditetradec-7-enoyl, n-C14:1) + ATP => ADP + H+ + 1,2-ditetradec-7-enoyl-sn-glycerol 3-phosphate  (cytosol)
   Genes: fig_2745_489_peg_1096 or fig_2745_489_peg_2260

35. Acylphosphatase (C14:1)
   H2O + Tetradecanoyl-phosphate (n-C14:1) => 2 H+ + Phosphate + Tetradecenoate (n-C14:1)  (cytosol)
   Genes: fig_2745_489_peg_1980

36. 2-acyl-glycerophospho-ethanolamine acyltransferase (n-C14:1)
   2-Acyl-sn-glycero-3-phosphoethanolamine (n-C14:1) + ATP + Tetradecenoate (n-C14:1) => AMP + Phosphatidylethanolamine (ditetradec-7-enoyl, n-C14:1) + Diphosphate  (cytosol)
   Genes: fig_2745_489_peg_2927

37. 2-acyl-glycerophospho-glycerol acyltransferase (n-C14:1)
   2-Acyl-sn-glycero-3-phosphoglycerol (n-C14:1) + ATP + Tetradecenoate (n-C14:1) => AMP + Phosphatidylglycerol (ditetradec-7-enoyl, n-C14:1) + Diphosphate  (cytosol)
   Genes: fig_2745_489_peg_2927

38. Acyl-(acyl carrier protein):phosphate acyltransferase (C16:0)
   H+ + Palmitoyl-ACP (n-C16:0ACP) + Phosphate => Acyl carrier protein + Hexadecanoyl-phosphate (n-C16:0)  (cytosol)
   Genes: fig_2745_489_peg_3379 or (fig_2745_489_peg_3379 and fig_2745_489_peg_3382)

39. Acyl-phosphate:glycerol-3-phosphate acyltransferase (C16:0)
   Glycerol 3-phosphate + Hexadecanoyl-phosphate (n-C16:0) => 1-hexadecanoyl-sn-glycerol 3-phosphate + H+ + Phosphate  (cytosol)
   Genes: fig_2745_489_peg_3231

40. 1-hexadecanoyl-sn-glycerol 3-phosphate O-acyltransferase (n-C16:0), EC 2.3.1.51
   1-hexadecanoyl-sn-glycerol 3-phosphate + Palmitoyl-ACP (n-C16:0ACP) => Acyl carrier protein + 1,2-dihexadecanoyl-sn-glycerol 3-phosphate  (cytosol)
   Genes: fig_2745_489_peg_2394

41. CDP-diacylglycerol synthetase (n-C16:0), EC 2.7.7.41
   CTP + H+ + 1,2-dihexadecanoyl-sn-glycerol 3-phosphate => CDP-1,2-dihexadecanoylglycerol + Diphosphate  (cytosol)
   Genes: fig_2745_489_peg_3139

42. Phosphatidylglycerol synthase (n-C16:0), EC 2.7.8.5
   CDP-1,2-dihexadecanoylglycerol + Glycerol 3-phosphate => CMP + H+ + Phosphatidylglycerophosphate (dihexadecanoyl, n-C16:0)  (cytosol)
   Genes: fig_2745_489_peg_1739 or fig_2745_489_peg_2716

43. Phosphatidylglycerol phosphate phosphatase (n-C16:0), EC 3.1.3.27
   H2O + Phosphatidylglycerophosphate (dihexadecanoyl, n-C16:0) => Phosphatidylglycerol (dihexadecanoyl, n-C16:0) + Phosphate  (cytosol)
   Genes: fig_2745_489_peg_745

44. Phosphatidylserine syntase (n-C16:0), EC 2.7.8.8
   CDP-1,2-dihexadecanoylglycerol + L-Serine => CMP + H+ + Phosphatidylserine (dihexadecanoyl, n-C16:0)  (cytosol)
   Genes: fig_2745_489_peg_3870

45. Phosphatidylserine decarboxylase (n-C16:0), EC 4.1.1.65
   H+ + Phosphatidylserine (dihexadecanoyl, n-C16:0) => CO2 + Phosphatidylethanolamine (dihexadecanoyl, n-C16:0)  (cytosol)
   Genes: fig_2745_489_peg_3858

46. Phosphatidate phosphatase (n-C16:0), EC 3.1.3.4
   H2O + 1,2-dihexadecanoyl-sn-glycerol 3-phosphate => 1,2-Diacyl-sn-glycerol (dihexadecanoyl, n-C16:0) + Phosphate  (cytosol)

47. Diacylglycerol kinase (n-C16:0), EC 2.7.1.107
   1,2-Diacyl-sn-glycerol (dihexadecanoyl, n-C16:0) + ATP => ADP + H+ + 1,2-dihexadecanoyl-sn-glycerol 3-phosphate  (cytosol)
   Genes: fig_2745_489_peg_1096 or fig_2745_489_peg_2260

48. Acylphosphatase (C16:0)
   H2O + Hexadecanoyl-phosphate (n-C16:0) => 2 H+ + Hexadecanoate (n-C16:0) + Phosphate  (cytosol)
   Genes: fig_2745_489_peg_1980

49. 2-acyl-glycerophospho-ethanolamine acyltransferase (n-C16:0), EC 2.3.1.40
   2-Acyl-sn-glycero-3-phosphoethanolamine (n-C16:0) + ATP + Hexadecanoate (n-C16:0) => AMP + Phosphatidylethanolamine (dihexadecanoyl, n-C16:0) + Diphosphate  (cytosol)
   Genes: fig_2745_489_peg_2927

50. 2-acyl-glycerophospho-glycerol acyltransferase (n-C16:0)
   2-Acyl-sn-glycero-3-phosphoglycerol (n-C16:0) + ATP + Hexadecanoate (n-C16:0) => AMP + Phosphatidylglycerol (dihexadecanoyl, n-C16:0) + Diphosphate  (cytosol)
   Genes: fig_2745_489_peg_2927

51. Acyl-(acyl carrier protein):phosphate acyltransferase (C16:1)
   H+ + Cis-hexadec-9-enoyl-[acyl-carrier protein] (n-C16:1) + Phosphate => Acyl carrier protein + Hexadecanoyl-phosphate (n-C16:1)  (cytosol)
   Genes: fig_2745_489_peg_3379 or (fig_2745_489_peg_3379 and fig_2745_489_peg_3382)

52. Acyl-phosphate:glycerol-3-phosphate acyltransferase (C16:1)
   Glycerol 3-phosphate + Hexadecanoyl-phosphate (n-C16:1) => 1-hexadec-9-enoyl-sn-glycerol 3-phosphate + H+ + Phosphate  (cytosol)
   Genes: fig_2745_489_peg_3231

53. 1-hexadec-7-enoyl-sn-glycerol 3-phosphate O-acyltransferase (n-C16:1), EC 2.3.1.51
   1-hexadec-9-enoyl-sn-glycerol 3-phosphate + Cis-hexadec-9-enoyl-[acyl-carrier protein] (n-C16:1) => Acyl carrier protein + 1,2-dihexadec-9-enoyl-sn-glycerol 3-phosphate  (cytosol)
   Genes: fig_2745_489_peg_2394

54. CDP-diacylglycerol synthetase (n-C16:1), EC 2.7.7.41
   CTP + H+ + 1,2-dihexadec-9-enoyl-sn-glycerol 3-phosphate => CDP-1,2-dihexadec-9-enoylglycerol + Diphosphate  (cytosol)
   Genes: fig_2745_489_peg_3139

55. Phosphatidylglycerol synthase (n-C16:1), EC 2.7.8.5
   CDP-1,2-dihexadec-9-enoylglycerol + Glycerol 3-phosphate => CMP + H+ + Phosphatidylglycerophosphate (dihexadec-9-enoyl, n-C16:1)  (cytosol)
   Genes: fig_2745_489_peg_1739 or fig_2745_489_peg_2716

56. Phosphatidylglycerol phosphate phosphatase (n-C16:1), EC 3.1.3.27
   H2O + Phosphatidylglycerophosphate (dihexadec-9-enoyl, n-C16:1) => Phosphatidylglycerol (dihexadec-9-enoyl, n-C16:1) + Phosphate  (cytosol)
   Genes: fig_2745_489_peg_745

57. Phosphatidylserine syntase (n-C16:1), EC 2.7.8.8
   CDP-1,2-dihexadec-9-enoylglycerol + L-Serine => CMP + H+ + Phosphatidylserine (dihexadec-9-enoyl, n-C16:1)  (cytosol)
   Genes: fig_2745_489_peg_3870

58. Phosphatidylserine decarboxylase (n-C16:1), EC 4.1.1.65
   H+ + Phosphatidylserine (dihexadec-9-enoyl, n-C16:1) => CO2 + Phosphatidylethanolamine (dihexadec-9enoyl, n-C16:1)  (cytosol)
   Genes: fig_2745_489_peg_3858

59. Phosphatidate phosphatase (n-C16:1)
   H2O + 1,2-dihexadec-9-enoyl-sn-glycerol 3-phosphate => 1,2-Diacyl-sn-glycerol (dihexadec-9-enoyl, n-C16:1) + Phosphate  (cytosol)

60. Diacylglycerol kinase (n-C16:1)
   1,2-Diacyl-sn-glycerol (dihexadec-9-enoyl, n-C16:1) + ATP => ADP + H+ + 1,2-dihexadec-9-enoyl-sn-glycerol 3-phosphate  (cytosol)
   Genes: fig_2745_489_peg_1096 or fig_2745_489_peg_2260

61. Acylphosphatase (C16:1)
   H2O + Hexadecanoyl-phosphate (n-C16:1) => 2 H+ + Hexadecenoate (n-C16:1) + Phosphate  (cytosol)
   Genes: fig_2745_489_peg_1980

62. 2-acyl-glycerophospho-ethanolamine acyltransferase (n-C16:1)
   2-Acyl-sn-glycero-3-phosphoethanolamine (n-C16:1) + ATP + Hexadecenoate (n-C16:1) => AMP + Phosphatidylethanolamine (dihexadec-9enoyl, n-C16:1) + Diphosphate  (cytosol)
   Genes: fig_2745_489_peg_2927

63. 2-acyl-glycerophospho-glycerol acyltransferase (n-C16:1)
   2-Acyl-sn-glycero-3-phosphoglycerol (n-C16:1) + ATP + Hexadecenoate (n-C16:1) => AMP + Phosphatidylglycerol (dihexadec-9-enoyl, n-C16:1) + Diphosphate  (cytosol)
   Genes: fig_2745_489_peg_2927

64. Acyl-(acyl carrier protein):phosphate acyltransferase (C18:0)
   H+ + Octadecanoyl-ACP (n-C18:0ACP) + Phosphate => Acyl carrier protein + Octadecanoyl-phosphate (n-C18:0)  (cytosol)
   Genes: fig_2745_489_peg_3379 or (fig_2745_489_peg_3379 and fig_2745_489_peg_3382)

65. Acyl-phosphate:glycerol-3-phosphate acyltransferase (C18:0)
   Glycerol 3-phosphate + Octadecanoyl-phosphate (n-C18:0) => 1-octadecanoyl-sn-glycerol 3-phosphate + H+ + Phosphate  (cytosol)
   Genes: fig_2745_489_peg_3231

66. 1-octadecanoyl-sn-glycerol 3-phosphate O-acyltransferase (n-C18:0), EC 2.3.1.51
   1-octadecanoyl-sn-glycerol 3-phosphate + Octadecanoyl-ACP (n-C18:0ACP) => Acyl carrier protein + 1,2-dioctadecanoyl-sn-glycerol 3-phosphate  (cytosol)
   Genes: fig_2745_489_peg_2394

67. CDP-diacylglycerol synthetase (n-C18:0), EC 2.7.7.41
   CTP + H+ + 1,2-dioctadecanoyl-sn-glycerol 3-phosphate => CDP-1,2-dioctadecanoylglycerol + Diphosphate  (cytosol)
   Genes: fig_2745_489_peg_3139

68. Phosphatidylglycerol synthase (n-C18:0), EC 2.7.8.5
   CDP-1,2-dioctadecanoylglycerol + Glycerol 3-phosphate => CMP + H+ + Phosphatidylglycerophosphate (dioctadecanoyl, n-C18:0)  (cytosol)
   Genes: fig_2745_489_peg_1739 or fig_2745_489_peg_2716

69. Phosphatidylglycerol phosphate phosphatase (n-C18:0), EC 3.1.3.27
   H2O + Phosphatidylglycerophosphate (dioctadecanoyl, n-C18:0) => Phosphatidylglycerol (dioctadecanoyl, n-C18:0) + Phosphate  (cytosol)
   Genes: fig_2745_489_peg_745

70. Phosphatidylserine syntase (n-C18:0), EC 2.7.8.8
   CDP-1,2-dioctadecanoylglycerol + L-Serine => CMP + H+ + Phosphatidylserine (dioctadecanoyl, n-C18:0)  (cytosol)
   Genes: fig_2745_489_peg_3870

71. Phosphatidylserine decarboxylase (n-C18:0), EC 4.1.1.65
   H+ + Phosphatidylserine (dioctadecanoyl, n-C18:0) => CO2 + Phosphatidylethanolamine (dioctadecanoyl, n-C18:0)  (cytosol)
   Genes: fig_2745_489_peg_3858

72. Phosphatidate phosphatase (n-C18:0)
   H2O + 1,2-dioctadecanoyl-sn-glycerol 3-phosphate => 1,2-Diacyl-sn-glycerol (dioctadecanoyl, n-C18:0) + Phosphate  (cytosol)

73. Diacylglycerol kinase (n-C18:0)
   1,2-Diacyl-sn-glycerol (dioctadecanoyl, n-C18:0) + ATP => ADP + H+ + 1,2-dioctadecanoyl-sn-glycerol 3-phosphate  (cytosol)
   Genes: fig_2745_489_peg_1096 or fig_2745_489_peg_2260

74. Acylphosphatase (C18:0)
   H2O + Octadecanoyl-phosphate (n-C18:0) => 2 H+ + Octadecanoate (n-C18:0) + Phosphate  (cytosol)
   Genes: fig_2745_489_peg_1980

75. 2-acyl-glycerophospho-ethanolamine acyltransferase (n-C18:0), EC 2.3.1.40
   2-Acyl-sn-glycero-3-phosphoethanolamine (n-C18:0) + ATP + Octadecanoate (n-C18:0) => AMP + Phosphatidylethanolamine (dioctadecanoyl, n-C18:0) + Diphosphate  (cytosol)
   Genes: fig_2745_489_peg_2927

76. 2-acyl-glycerophospho-glycerol acyltransferase (n-C18:0)
   2-Acyl-sn-glycero-3-phosphoglycerol (n-C18:0) + ATP + Octadecanoate (n-C18:0) => AMP + Phosphatidylglycerol (dioctadecanoyl, n-C18:0) + Diphosphate  (cytosol)
   Genes: fig_2745_489_peg_2927

77. Acyl-(acyl carrier protein):phosphate acyltransferase (C18:1)
   H+ + Cis-octadec-11-enoyl-[acyl-carrier protein] (n-C18:1) + Phosphate => Acyl carrier protein + Octadecanoyl-phosphate (n-C18:1)  (cytosol)
   Genes: fig_2745_489_peg_3379 or (fig_2745_489_peg_3379 and fig_2745_489_peg_3382)

78. Acyl-phosphate:glycerol-3-phosphate acyltransferase (C18:1)
   Glycerol 3-phosphate + Octadecanoyl-phosphate (n-C18:1) => 1-octadec-11-enoyl-sn-glycerol 3-phosphate + H+ + Phosphate  (cytosol)
   Genes: fig_2745_489_peg_3231

79. 1-octadec-7-enoyl-sn-glycerol 3-phosphate O-acyltransferase (n-C18:1), EC 2.3.1.51
   1-octadec-11-enoyl-sn-glycerol 3-phosphate + Cis-octadec-11-enoyl-[acyl-carrier protein] (n-C18:1) => Acyl carrier protein + 1,2-dioctadec-11-enoyl-sn-glycerol 3-phosphate  (cytosol)
   Genes: fig_2745_489_peg_2394

80. CDP-diacylglycerol synthetase (n-C18:1), EC 2.7.7.41
   CTP + H+ + 1,2-dioctadec-11-enoyl-sn-glycerol 3-phosphate => CDP-1,2-dioctadec-11-enoylglycerol + Diphosphate  (cytosol)
   Genes: fig_2745_489_peg_3139

81. Phosphatidylglycerol synthase (n-C18:1), EC 2.7.8.5
   CDP-1,2-dioctadec-11-enoylglycerol + Glycerol 3-phosphate => CMP + H+ + Phosphatidylglycerophosphate (dioctadec-11-enoyl, n-C18:1)  (cytosol)
   Genes: fig_2745_489_peg_1739 or fig_2745_489_peg_2716

82. Phosphatidylglycerol phosphate phosphatase (n-C18:1), EC 3.1.3.27
   H2O + Phosphatidylglycerophosphate (dioctadec-11-enoyl, n-C18:1) => Phosphatidylglycerol (dioctadec-11-enoyl, n-C18:1) + Phosphate  (cytosol)
   Genes: fig_2745_489_peg_745

83. Phosphatidylserine syntase (n-C18:1), EC 2.7.8.8
   CDP-1,2-dioctadec-11-enoylglycerol + L-Serine => CMP + H+ + Phosphatidylserine (dioctadec-11-enoyl, n-C18:1)  (cytosol)
   Genes: fig_2745_489_peg_3870

84. Phosphatidylserine decarboxylase (n-C18:1), EC 4.1.1.65
   H+ + Phosphatidylserine (dioctadec-11-enoyl, n-C18:1) => CO2 + Phosphatidylethanolamine (dioctadec-11-enoyl, n-C18:1)  (cytosol)
   Genes: fig_2745_489_peg_3858

85. Phosphatidate phosphatase (n-C18:1)
   H2O + 1,2-dioctadec-11-enoyl-sn-glycerol 3-phosphate => 1,2-Diacyl-sn-glycerol (dioctadec-11-enoyl, n-C18:1) + Phosphate  (cytosol)

86. Diacylglycerol kinase (n-C18:1)
   1,2-Diacyl-sn-glycerol (dioctadec-11-enoyl, n-C18:1) + ATP => ADP + H+ + 1,2-dioctadec-11-enoyl-sn-glycerol 3-phosphate  (cytosol)
   Genes: fig_2745_489_peg_1096 or fig_2745_489_peg_2260

87. Acylphosphatase (C18:1)
   H2O + Octadecanoyl-phosphate (n-C18:1) => 2 H+ + Octadecenoate (n-C18:1) + Phosphate  (cytosol)
   Genes: fig_2745_489_peg_1980

88. 2-acyl-glycerophospho-ethanolamine acyltransferase (n-C18:1)
   2-Acyl-sn-glycero-3-phosphoethanolamine (n-C18:1) + ATP + Octadecenoate (n-C18:1) => AMP + Phosphatidylethanolamine (dioctadec-11-enoyl, n-C18:1) + Diphosphate  (cytosol)
   Genes: fig_2745_489_peg_2927

89. 2-acyl-glycerophospho-glycerol acyltransferase (n-C18:1)
   2-Acyl-sn-glycero-3-phosphoglycerol (n-C18:1) + ATP + Octadecenoate (n-C18:1) => AMP + Phosphatidylglycerol (dioctadec-11-enoyl, n-C18:1) + Diphosphate  (cytosol)
   Genes: fig_2745_489_peg_2927

90. Glycerophosphodiester phosphodiesterase (Glycerophosphocholine), EC 3.1.4.46
   Sn-Glycero-3-phosphocholine + H2O => Choline + Glycerol 3-phosphate + H+  (cytosol)
   Genes: fig_2745_489_peg_1532 or fig_2745_489_peg_2198 or fig_2745_489_peg_2572

91. Glycerol-3-phosphate acyltransferase (C12:0), EC 2.3.1.15
   Dodecanoyl-ACP (n-C12:0ACP) + Glycerol 3-phosphate => 1-dodecanoyl-sn-glycerol 3-phosphate + Acyl carrier protein  (cytosol)
   Genes: fig_2745_489_peg_3382 or fig_2745_489_peg_765